Pathway: Metabolic pathways - Rahnella sikkimica (part 4 of 9)
KEGG pathway rox01100
Organism: Rahnella sikkimica (Prokaryotes > Bacteria > Enterobacteria > Rahnella)
Projected from a reference pathway through KEGG orthologs, so not all of it need apply to this organism.

## Assimilatory sulfate reduction, sulfate => H2S (module M00176, complete in this genome)
(3) 3'-Phosphoadenylyl sulfate <=> Sulfite. Thioredoxin + 3'-Phosphoadenylyl sulfate <=> Thioredoxin disulfide + Sulfite + Adenosine 3',5'-bisphosphate (R02021, EC 1.8.4.8). Catalysed by phosphoadenosine phosphosulfate reductase: BV494_20210.
(4) Sulfite <=> Hydrogen sulfide. Hydrogen sulfide + 3 NADP+ + 3 H2O <=> Sulfite + 3 NADPH + 3 H+ (R00858, EC 1.8.1.2). Catalysed by sulfite reductase (NADPH) flavoprotein alpha-component: BV494_20200; sulfite reductase (NADPH) hemoprotein beta-component: BV494_20205.

## Glycine cleavage system (module M00621, complete in this genome)
(1) Glycine + Lipoylprotein <=> [Protein]-S8-aminomethyldihydrolipoyllysine + CO2 (R03425, EC 1.4.4.2). Catalysed by glycine cleavage system P protein (glycine dehydrogenase): BV494_12550.
(2) [Protein]-S8-aminomethyldihydrolipoyllysine + Tetrahydrofolate <=> Dihydrolipoylprotein + 5,10-Methylenetetrahydrofolate + Ammonia (R04125, EC 2.1.2.10). Catalysed by glycine cleavage system T protein (aminomethyltransferase): BV494_12560.
(3) Dihydrolipoylprotein <=> Lipoylprotein. Dihydrolipoylprotein + NAD+ <=> Lipoylprotein + NADH + H+ (R03815, EC 1.8.1.4). Catalysed by dihydrolipoyl dehydrogenase: BV494_13300.
(4) From the substrate of step 2: Glycine + Tetrahydrofolate <=> Ammonia + 5,10-Methylenetetrahydrofolate. Glycine + Tetrahydrofolate + NAD+ <=> 5,10-Methylenetetrahydrofolate + Ammonia + CO2 + NADH + H+ (R01221, EC 1.4.1.27). Catalysed by glycine cleavage system P protein (glycine dehydrogenase): BV494_12550; dihydrolipoyl dehydrogenase: BV494_13300; glycine cleavage system T protein (aminomethyltransferase): BV494_12560; glycine cleavage system H protein: BV494_12555.

## Galactose degradation, Leloir pathway, galactose => alpha-D-glucose-1P (module M00632, complete in this genome)
(1) D-Galactose <=> alpha-D-Galactose (R10619, EC 5.1.3.3). Catalysed by aldose 1-epimerase: galM (BV494_10710).
(2) alpha-D-Galactose <=> alpha-D-Galactose 1-phosphate. ATP + alpha-D-Galactose <=> ADP + alpha-D-Galactose 1-phosphate (R01092, EC 2.7.1.6). Catalysed by galactokinase: BV494_10705.
(3) alpha-D-Galactose 1-phosphate + UDP-glucose <=> UDP-alpha-D-galactose + D-Glucose 1-phosphate. UDP-glucose + alpha-D-Galactose 1-phosphate <=> D-Glucose 1-phosphate + UDP-alpha-D-galactose (R00955, EC 2.7.7.12). Catalysed by UDPglucose--hexose-1-phosphate uridylyltransferase: BV494_10700.
(4) UDP-alpha-D-galactose <=> UDP-glucose. UDP-glucose <=> UDP-alpha-D-galactose (R00291, EC 5.1.3.2). Catalysed by UDP-glucose 4-epimerase: BV494_10695.

## Leucine biosynthesis, 2-oxoisovalerate => 2-oxoisocaproate (module M00432, complete in this genome)
(1) 3-Methyl-2-oxobutanoic acid + Acetyl-CoA <=> alpha-Isopropylmalate. alpha-Isopropylmalate + CoA <=> Acetyl-CoA + 3-Methyl-2-oxobutanoic acid + H2O (R01213, EC 2.3.3.13). Catalysed by 2-isopropylmalate synthase: BV494_09985, BV494_13520.
(2) alpha-Isopropylmalate => (2R,3S)-3-Isopropylmalate. alpha-Isopropylmalate <=> 2-Isopropylmaleate + H2O (R03968, EC 4.2.1.33). Catalysed by 3-isopropylmalate/(R)-2-methylmalate dehydratase large subunit: BV494_02250, BV494_13530; 3-isopropylmalate/(R)-2-methylmalate dehydratase small subunit: BV494_02245, BV494_13535. Then: (2R,3S)-3-Isopropylmalate <=> 2-Isopropylmaleate + H2O (R04001, EC 4.2.1.33). Catalysed by 3-isopropylmalate/(R)-2-methylmalate dehydratase large subunit: BV494_02250, BV494_13530; 3-isopropylmalate/(R)-2-methylmalate dehydratase small subunit: BV494_02245, BV494_13535.
(3) (2R,3S)-3-Isopropylmalate <=> 4-Methyl-2-oxopentanoate. (2R,3S)-3-Isopropylmalate + NAD+ <=> (2S)-2-Isopropyl-3-oxosuccinate + NADH + H+ (R04426, EC 1.1.1.85). Catalysed by 3-isopropylmalate dehydrogenase: BV494_13525. Then: 4-Methyl-2-oxopentanoate + CO2 <=> (2S)-2-Isopropyl-3-oxosuccinate (R01652). Non-enzymatic.

## Fatty acid biosynthesis, initiation (module M00082, complete in this genome)
(1) Acetyl-CoA <=> Malonyl-CoA. ATP + Acetyl-CoA + HCO3- <=> ADP + Orthophosphate + Malonyl-CoA (R00742, EC 6.4.1.2). Catalysed by acetyl-CoA carboxylase, biotin carboxylase subunit: BV494_18870; acetyl-CoA carboxylase carboxyl transferase subunit alpha: BV494_21350; acetyl-CoA carboxylase carboxyl transferase subunit beta: BV494_01465; acetyl-CoA carboxylase biotin carboxyl carrier protein: BV494_18875, BV494_22450.
(2) Malonyl-CoA <=> Malonyl-[acyl-carrier protein]. Malonyl-CoA + Acyl-carrier protein <=> CoA + Malonyl-[acyl-carrier protein] (R01626, EC 2.3.1.39). Catalysed by [acyl-carrier-protein] S-malonyltransferase: BV494_09725, BV494_23075.
(3) From the substrate of step 1: Acetyl-CoA <=> Acetyl-[acyl-carrier protein]. Reaction R01624. No gene is listed for this step.
(4) Acetyl-[acyl-carrier protein] + Malonyl-[acyl-carrier protein] <=> Acetoacetyl-[acp]. Reaction R04355 (BV494_01390, BV494_07635, BV494_09710, BV494_17060), as in step 1 of module M00083.
- Alternative to steps 3-4: Acetyl-CoA + Malonyl-[acyl-carrier protein] <=> Acetoacetyl-[acp]. Acetyl-CoA + Malonyl-[acyl-carrier protein] <=> Acetoacetyl-[acp] + CoA + CO2 (R10707, EC 2.3.1.180). Catalysed by 3-oxoacyl-[acyl-carrier-protein] synthase III: BV494_09730.

## Pyruvate oxidation, pyruvate => acetyl-CoA (module M00307, complete in this genome)
(1) Pyruvate + Thiamin diphosphate => 2-(alpha-Hydroxyethyl)thiamine diphosphate. Pyruvate + Thiamin diphosphate <=> 2-(alpha-Hydroxyethyl)thiamine diphosphate + CO2 (R00014, EC 1.2.4.1, 2.2.1.6). Catalysed by pyruvate dehydrogenase E1 component: BV494_13310; acetolactate synthase I/II/III large subunit: BV494_13500, BV494_14050, BV494_17660; acetolactate synthase I/III small subunit: BV494_13495; acetolactate synthase II small subunit: BV494_17665.
(2) 2-(alpha-Hydroxyethyl)thiamine diphosphate + Enzyme N6-(lipoyl)lysine <=> [Dihydrolipoyllysine-residue acetyltransferase] S-acetyldihydrolipoyllysine + Thiamin diphosphate (R03270, EC 1.2.4.1). Catalysed by pyruvate dehydrogenase E1 component: BV494_13310.
(3) [Dihydrolipoyllysine-residue acetyltransferase] S-acetyldihydrolipoyllysine => Acetyl-CoA + Enzyme N6-(dihydrolipoyl)lysine. Acetyl-CoA + Enzyme N6-(dihydrolipoyl)lysine <=> CoA + [Dihydrolipoyllysine-residue acetyltransferase] S-acetyldihydrolipoyllysine (R02569, EC 2.3.1.12). Catalysed by pyruvate dehydrogenase E2 component (dihydrolipoyllysine-residue acetyltransferase): aceF (BV494_13305).
- Alternative to steps 1-3: Pyruvate <=> Acetyl-CoA. Pyruvate + CoA + NAD+ <=> Acetyl-CoA + CO2 + NADH + H+ (R00209, EC 1.2.1.104). Catalysed by pyruvate dehydrogenase E1 component: BV494_13310; dihydrolipoyl dehydrogenase: BV494_13300; pyruvate dehydrogenase E2 component (dihydrolipoyllysine-residue acetyltransferase): aceF. Alternatively: 2 Reduced ferredoxin + Acetyl-CoA + CO2 + 2 H+ <=> 2 Oxidized ferredoxin + Pyruvate + CoA (R01196, EC 1.2.7.1). Catalysed by pyruvate-ferredoxin/flavodoxin oxidoreductase: BV494_05125. Alternatively: Pyruvate + CoA + Oxidized flavodoxin <=> Acetyl-CoA + CO2 + Reduced flavodoxin (R10866, EC 1.2.8.1). Catalysed by pyruvate-ferredoxin/flavodoxin oxidoreductase: BV494_05125.
(4) Enzyme N6-(dihydrolipoyl)lysine <=> Enzyme N6-(lipoyl)lysine. Reaction R07618 (BV494_13300), as in step 6 of module M00009.

## Glycogen biosynthesis, glucose-1P => glycogen/starch (module M00854, complete in this genome)
(1) D-Glucose 1-phosphate <=> UDP-glucose. UTP + D-Glucose 1-phosphate <=> Diphosphate + UDP-glucose (R00289, EC 2.7.7.9). Catalysed by UTP--glucose-1-phosphate uridylyltransferase: BV494_08110.
(2) UDP-glucose <=> Amylose. Reaction R00292. No gene is listed for this step.
(3) From the substrate of step 1: D-Glucose 1-phosphate <=> ADP-glucose. ATP + D-Glucose 1-phosphate <=> Diphosphate + ADP-glucose (R00948, EC 2.7.7.27). Catalysed by glucose-1-phosphate adenylyltransferase: BV494_15690.
(4) ADP-glucose <=> Amylose. ADP-glucose + Amylose <=> ADP + Amylose (R02421, EC 2.4.1.21). Catalysed by starch synthase: BV494_15685.
(5) Amylose <=> Starch (R02110, EC 2.4.1.18). Catalysed by 1,4-alpha-glucan branching enzyme: BV494_15700.

## Lipoic acid biosynthesis, plants and bacteria, octanoyl-ACP => dihydrolipoyl-E2/H (module M00881, complete in this genome)
(1) Octanoyl-[acp] <=> [Lipoyl-carrier protein E2]-N6-octanoyl-L-lysine. Octanoyl-[acp] + Lipoyl-carrier protein E2 <=> [Lipoyl-carrier protein E2]-N6-octanoyl-L-lysine + Acyl-carrier protein (R12427, EC 2.3.1.181). Catalysed by lipoyl(octanoyl) transferase: BV494_11195.
(2) [Lipoyl-carrier protein E2]-N6-octanoyl-L-lysine <=> Enzyme N6-(dihydrolipoyl)lysine. [Lipoyl-carrier protein E2]-N6-octanoyl-L-lysine + [Fe-S] cluster scaffold protein carrying a [4Fe-4S]2+ cluster + 2 S-Adenosyl-L-methionine + 2 Reduced [2Fe-2S] ferredoxin + 8 H+ <=> Enzyme N6-(dihydrolipoyl)lysine + [Fe-S] cluster scaffold protein + 2 Hydrogen sulfide + 4 Fe2+ + 2 L-Methionine + 2 5'-Deoxyadenosine + 2 Oxidized [2Fe-2S] ferredoxin (R12423, EC 2.8.1.8). Catalysed by lipoyl synthase: BV494_11205.
(3) From the substrate of step 1: Octanoyl-[acp] <=> [Glycine cleavage system H]-N6-octanoyl-L-lysine. Octanoyl-[acp] + Glycine cleavage system H <=> [Glycine cleavage system H]-N6-octanoyl-L-lysine + Acyl-carrier protein (R12428, EC 2.3.1.181). Catalysed by lipoyl(octanoyl) transferase: BV494_11195.
(4) [Glycine cleavage system H]-N6-octanoyl-L-lysine <=> Dihydrolipoylprotein. [Glycine cleavage system H]-N6-octanoyl-L-lysine + [Fe-S] cluster scaffold protein carrying a [4Fe-4S]2+ cluster + 2 S-Adenosyl-L-methionine + 2 Reduced [2Fe-2S] ferredoxin + 8 H+ <=> Dihydrolipoylprotein + [Fe-S] cluster scaffold protein + 2 Hydrogen sulfide + 4 Fe2+ + 2 L-Methionine + 2 5'-Deoxyadenosine + 2 Oxidized [2Fe-2S] ferredoxin (R12424, EC 2.8.1.8). Catalysed by lipoyl synthase: BV494_11205.

## Guanine ribonucleotide degradation, GMP => Urate (module M00959, complete in this genome)
(1) GMP <=> Guanosine. GMP + H2O <=> Guanosine + Orthophosphate (R01227, EC 3.1.3.5, 3.1.3.-). Catalysed by 5'-nucleotidase: BV494_11045; 5'/3'-nucleotidase: BV494_20265; GMP/IMP 5'-nucleotidase: BV494_15410.
(2) Guanosine <=> Guanine. Guanosine + Orthophosphate <=> Guanine + alpha-D-Ribose 1-phosphate (R02147, EC 2.4.2.1). Catalysed by purine-nucleoside phosphorylase: BV494_02330; purine-nucleoside phosphorylase: BV494_13870; purine-nucleoside/S-methyl-5'-thioadenosine phosphorylase / adenosine deaminase: BV494_20560; purine/pyrimidine-nucleoside phosphorylase: BV494_12095.
(3) Guanine <=> Xanthine. Guanine + H2O <=> Xanthine + Ammonia (R01676, EC 3.5.4.3). Catalysed by guanine deaminase: BV494_06080.
(4) Xanthine <=> Urate. Reaction R02103 (BV494_06070, BV494_06065), as in step 7 of module M00958.

## Thiamine salvage pathway, HMP/HET => TMP (module M00899, complete in this genome)
(1) 5-(2-Hydroxyethyl)-4-methylthiazole <=> 4-Methyl-5-(2-phosphooxyethyl)thiazole. ATP + 5-(2-Hydroxyethyl)-4-methylthiazole <=> ADP + 4-Methyl-5-(2-phosphooxyethyl)thiazole (R04448, EC 2.7.1.50). Catalysed by hydroxyethylthiazole kinase: BV494_00585.
(2) New starting compound: 4-Amino-5-hydroxymethyl-2-methylpyrimidine <=> 4-Amino-2-methyl-5-(phosphooxymethyl)pyrimidine. ATP + 4-Amino-5-hydroxymethyl-2-methylpyrimidine <=> ADP + 4-Amino-2-methyl-5-(phosphooxymethyl)pyrimidine (R03471, EC 2.7.1.49). Catalysed by hydroxymethylpyrimidine/phosphomethylpyrimidine kinase: BV494_00590.
(3) 4-Amino-2-methyl-5-(phosphooxymethyl)pyrimidine <=> 4-Amino-5-hydroxymethyl-2-methylpyrimidine diphosphate. Reaction R04509 (BV494_00590), as in step 7 of module M00127.
(4) 4-Amino-5-hydroxymethyl-2-methylpyrimidine diphosphate + 4-Methyl-5-(2-phosphooxyethyl)thiazole <=> Thiamin monophosphate. 4-Amino-5-hydroxymethyl-2-methylpyrimidine diphosphate + 4-Methyl-5-(2-phosphooxyethyl)thiazole <=> Diphosphate + Thiamin monophosphate (R03223, EC 2.5.1.3). Catalysed by thiamine-phosphate pyrophosphorylase: BV494_18385.

## dTDP-D-Fuc4NAc biosynthesis, Glc-1P => dTDP-D-Fuc4NAc (module M01025, complete in this genome)
(1) D-Glucose 1-phosphate <=> dTDP-glucose. dTTP + D-Glucose 1-phosphate <=> Diphosphate + dTDP-glucose (R02328, EC 2.7.7.24). Catalysed by glucose-1-phosphate thymidylyltransferase: BV494_17750.
(2) dTDP-glucose <=> dTDP-4-oxo-6-deoxy-D-glucose. dTDP-glucose <=> dTDP-4-oxo-6-deoxy-D-glucose + H2O (R06513, EC 4.2.1.46). Catalysed by dTDP-glucose 4,6-dehydratase: BV494_17745.
(3) dTDP-4-oxo-6-deoxy-D-glucose <=> dTDP-4-amino-4,6-dideoxy-D-galactose. dTDP-4-amino-4,6-dideoxy-D-galactose + 2-Oxoglutarate <=> dTDP-4-oxo-6-deoxy-D-glucose + L-Glutamate (R04438, EC 2.6.1.59). Catalysed by dTDP-4-amino-4,6-dideoxygalactose transaminase: BV494_17760.
(4) dTDP-4-amino-4,6-dideoxy-D-galactose <=> dTDP-4-acetamido-4,6-dideoxy-alpha-D-galactose. Acetyl-CoA + dTDP-4-amino-4,6-dideoxy-D-galactose <=> CoA + dTDP-4-acetamido-4,6-dideoxy-alpha-D-galactose (R10142, EC 2.3.1.210). Catalysed by dTDP-4-amino-4,6-dideoxy-D-galactose acyltransferase: BV494_17755.

## Serine biosynthesis, glycerate-3P => serine (module M00020, complete in this genome)
(1) 3-Phospho-D-glycerate <=> 3-Phosphonooxypyruvate. 3-Phospho-D-glycerate + NAD+ <=> 3-Phosphonooxypyruvate + NADH + H+ (R01513, EC 1.1.1.95). Catalysed by D-3-phosphoglycerate dehydrogenase / 2-oxoglutarate reductase: BV494_12605.
(2) 3-Phosphonooxypyruvate <=> O-Phospho-L-serine. O-Phospho-L-serine + 2-Oxoglutarate <=> 3-Phosphonooxypyruvate + L-Glutamate (R04173, EC 2.6.1.52). Catalysed by phosphoserine aminotransferase: BV494_02655.
(3) O-Phospho-L-serine <=> L-Serine. O-Phospho-L-serine + H2O <=> L-Serine + Orthophosphate (R00582, EC 3.1.3.3). Catalysed by phosphoserine phosphatase: BV494_13860.

## Phenylalanine biosynthesis, chorismate => phenylpyruvate => phenylalanine (module M00024, complete in this genome)
(1) Chorismate <=> Prephenate (R01715, EC 5.4.99.5). Catalysed by chorismate mutase / prephenate dehydratase: BV494_20530; chorismate mutase / prephenate dehydrogenase: tyrA (BV494_20525).
(2) Prephenate <=> Phenylpyruvate. Prephenate <=> Phenylpyruvate + H2O + CO2 (R01373, EC 4.2.1.51, 4.2.1.91). Catalysed by cyclohexadienyl dehydratase: BV494_18615; chorismate mutase / prephenate dehydratase: BV494_20530.
(3) Phenylpyruvate <=> L-Phenylalanine. L-Phenylalanine + 2-Oxoglutarate <=> Phenylpyruvate + L-Glutamate (R00694, EC 2.6.1.1, 2.6.1.57, 2.6.1.9). Catalysed by aspartate aminotransferase: BV494_03235, BV494_22440; aspartate aminotransferase: BV494_02765; histidinol-phosphate aminotransferase: BV494_06245, BV494_08075; aromatic-amino-acid transaminase: BV494_18630.

## Tyrosine biosynthesis, chorismate => HPP => tyrosine (module M00025, complete in this genome)
(1) Chorismate <=> Prephenate. Reaction R01715 (BV494_20530, tyrA), as in step 1 of module M00024.
(2) Prephenate <=> 3-(4-Hydroxyphenyl)pyruvate. Prephenate + NAD+ <=> 3-(4-Hydroxyphenyl)pyruvate + CO2 + NADH + H+ (R01728, EC 1.3.1.12). Catalysed by chorismate mutase / prephenate dehydrogenase: tyrA.
(3) 3-(4-Hydroxyphenyl)pyruvate <=> L-Tyrosine. L-Tyrosine + 2-Oxoglutarate <=> 3-(4-Hydroxyphenyl)pyruvate + L-Glutamate (R00734, EC 2.6.1.1, 2.6.1.57, 2.6.1.9). Catalysed by aspartate aminotransferase: BV494_03235, BV494_22440; aspartate aminotransferase: BV494_02765; histidinol-phosphate aminotransferase: BV494_06245, BV494_08075; aromatic-amino-acid transaminase: BV494_18630.

## Proline biosynthesis, glutamate => proline (module M00015, complete in this genome)
(1) L-Glutamate <=> L-Glutamyl 5-phosphate. ATP + L-Glutamate <=> ADP + L-Glutamyl 5-phosphate (R00239, EC 2.7.2.11). Catalysed by glutamate 5-kinase: BV494_00075.
(2) L-Glutamyl 5-phosphate <=> L-Glutamate 5-semialdehyde. L-Glutamate 5-semialdehyde + Orthophosphate + NADP+ <=> L-Glutamyl 5-phosphate + NADPH + H+ (R03313, EC 1.2.1.41). Catalysed by glutamate-5-semialdehyde dehydrogenase: BV494_00080.
(3) L-Glutamate 5-semialdehyde <=> (S)-1-Pyrroline-5-carboxylate. L-Glutamate 5-semialdehyde <=> (S)-1-Pyrroline-5-carboxylate + H2O (R03314). Non-enzymatic.
(4) (S)-1-Pyrroline-5-carboxylate <=> L-Proline. L-Proline + NADP+ <=> (S)-1-Pyrroline-5-carboxylate + NADPH + H+ (R01251, EC 1.5.1.2). Catalysed by pyrroline-5-carboxylate reductase: BV494_00230, BV494_12740.

## Dissimilatory nitrate reduction, nitrate => ammonia (module M00530, complete in this genome)
(1) Nitrate <=> Nitrite. Nitrite + Acceptor + H2O <=> Nitrate + Reduced acceptor (R00798, EC 1.7.99.-). Catalysed by nitrate reductase / nitrite oxidoreductase, alpha subunit: BV494_06780; nitrate reductase / nitrite oxidoreductase, beta subunit: BV494_06775; nitrate reductase gamma subunit: BV494_06765. Alternatively: Nitrate + Hydroquinone <=> Nitrite + Quinone + H2O (R09497, EC 1.7.5.1). Catalysed by nitrate reductase / nitrite oxidoreductase, alpha subunit: BV494_06780; nitrate reductase / nitrite oxidoreductase, beta subunit: BV494_06775; nitrate reductase gamma subunit: BV494_06765.
(2) Nitrite <=> Ammonia. Ammonia + 3 NAD+ + 2 H2O <=> Nitrite + 3 NADH + 3 H+ (R00787, EC 1.7.1.15). Catalysed by nitrite reductase (NADH) large subunit: BV494_15315; nitrite reductase (NADH) small subunit: BV494_15320.

## Phosphatidylethanolamine (PE) biosynthesis, PA => PS => PE (module M00093, complete in this genome)
(1) Phosphatidate <=> CDP-diacylglycerol. CTP + Phosphatidate <=> Diphosphate + CDP-diacylglycerol (R01799, EC 2.7.7.41). Catalysed by phosphatidate cytidylyltransferase: BV494_10085, BV494_21300.
(2) CDP-diacylglycerol <=> Phosphatidylserine. CDP-diacylglycerol + L-Serine <=> CMP + Phosphatidylserine (R01800, EC 2.7.8.8). Catalysed by CDP-diacylglycerol---serine O-phosphatidyltransferase: pssA (BV494_20595); CDP-diacylglycerol---serine O-phosphatidyltransferase: BV494_24725.
(3) Phosphatidylserine <=> Phosphatidylethanolamine. Phosphatidylserine <=> Phosphatidylethanolamine + CO2 (R02055, EC 4.1.1.65). Catalysed by phosphatidylserine decarboxylase: BV494_14665.

## Arginine biosynthesis, ornithine => arginine (module M00844, complete in this genome)
(1) Carbamoyl phosphate + L-Ornithine <=> L-Citrulline. Carbamoyl phosphate + L-Ornithine <=> Orthophosphate + L-Citrulline (R01398, EC 2.1.3.3). Catalysed by ornithine carbamoyltransferase: BV494_19370.
(2) L-Citrulline + L-Aspartate <=> N-(L-Arginino)succinate. ATP + L-Citrulline + L-Aspartate <=> AMP + Diphosphate + N-(L-Arginino)succinate (R01954, EC 6.3.4.5). Catalysed by argininosuccinate synthase: BV494_20840.
(3) N-(L-Arginino)succinate <=> L-Arginine + Fumarate. N-(L-Arginino)succinate <=> Fumarate + L-Arginine (R01086, EC 4.3.2.1). Catalysed by argininosuccinate lyase: BV494_17510.

## GDP-Man biosynthesis, Fru-6P => GDP-Man (module M01000, complete in this genome)
(1) D-Fructose 6-phosphate <=> D-Mannose 6-phosphate. D-Mannose 6-phosphate <=> D-Fructose 6-phosphate (R00772, EC 5.3.1.8). Catalysed by mannose-6-phosphate isomerase: BV494_06010.
(2) D-Mannose 6-phosphate <=> D-Mannose 1-phosphate (R01818, EC 5.4.2.8). Catalysed by phosphomannomutase: BV494_19900.
(3) D-Mannose 1-phosphate <=> GDP-mannose. GTP + D-Mannose 1-phosphate <=> Diphosphate + GDP-mannose (R00885, EC 2.7.7.13). Catalysed by mannose-1-phosphate guanylyltransferase: BV494_12830, BV494_19905.

## GDP-6-deoxy-Tal biosynthesis, GDP-Man => GDP-6-deoxy-Tal (module M01019, complete in this genome)
(1) GDP-mannose <=> GDP-4-dehydro-6-deoxy-D-mannose. GDP-mannose <=> GDP-4-dehydro-6-deoxy-D-mannose + H2O (R00888, EC 4.2.1.47). Catalysed by GDPmannose 4,6-dehydratase: BV494_12815, BV494_19825.
(2) GDP-4-dehydro-6-deoxy-D-mannose <=> GDP-6-deoxy-D-talose. GDP-6-deoxy-D-talose + NAD+ <=> GDP-4-dehydro-6-deoxy-D-mannose + NADH + H+ (R03396, EC 1.1.1.135). Catalysed by GDP-6-deoxy-D-talose 4-dehydrogenase: BV494_19820. Alternatively: GDP-6-deoxy-D-talose + NADP+ <=> GDP-4-dehydro-6-deoxy-D-mannose + NADPH + H+ (R03398, EC 1.1.1.135). Catalysed by GDP-6-deoxy-D-talose 4-dehydrogenase: BV494_19820.

## Cysteine biosynthesis, serine => cysteine (module M00021, complete in this genome)
(1) L-Serine <=> O-Acetyl-L-serine. L-Serine + Acetyl-CoA <=> O-Acetyl-L-serine + CoA (R00586, EC 2.3.1.30). Catalysed by serine O-acetyltransferase: BV494_17350.
(2) O-Acetyl-L-serine + Hydrogen sulfide <=> L-Cysteine. O-Acetyl-L-serine + Hydrogen sulfide <=> L-Cysteine + Acetate (R00897, EC 2.5.1.47). Catalysed by cysteine synthase: BV494_00795, BV494_11815.

## Glutathione biosynthesis, glutamate => glutathione (module M00118, complete in this genome)
(1) L-Glutamate <=> gamma-L-Glutamyl-L-cysteine. ATP + L-Glutamate + L-Cysteine <=> ADP + Orthophosphate + gamma-L-Glutamyl-L-cysteine (R00894, EC 6.3.2.2). Catalysed by glutamate---cysteine ligase: BV494_20350.
(2) gamma-L-Glutamyl-L-cysteine <=> Glutathione. ATP + gamma-L-Glutamyl-L-cysteine + Glycine <=> ADP + Orthophosphate + Glutathione (R00497, EC 6.3.2.3). Catalysed by glutathione synthase: BV494_12715.

## Phosphate acetyltransferase-acetate kinase pathway, acetyl-CoA => acetate (module M00579, complete in this genome)
(1) Acetyl-CoA <=> Acetyl phosphate. Acetyl-CoA + Orthophosphate <=> CoA + Acetyl phosphate (R00230, EC 2.3.1.8). Catalysed by phosphate acetyltransferase: BV494_01570.
(2) Acetyl phosphate <=> Acetate. ATP + Acetate <=> ADP + Acetyl phosphate (R00315, EC 2.7.2.1). Catalysed by acetate kinase: BV494_01575.

## Glycogen degradation, glycogen => glucose-6P (module M00855, complete in this genome)
(1) Starch <=> D-Glucose 1-phosphate. Starch + Orthophosphate <=> Amylose + D-Glucose 1-phosphate (R02111, EC 2.4.1.1). Catalysed by glycogen phosphorylase: BV494_14075, BV494_15580, BV494_15680; 4-alpha-glucanotransferase: BV494_14070, BV494_15575; glycogen debranching enzyme: BV494_15695.
(2) D-Glucose 1-phosphate <=> D-Glucose 6-phosphate (R08639, EC 5.4.2.2). Catalysed by phosphoglucomutase: BV494_10975.

## Proline degradation, proline => glutamate (module M00970, complete in this genome)
(1) L-Proline <=> (S)-1-Pyrroline-5-carboxylate. L-Proline + Quinone <=> (S)-1-Pyrroline-5-carboxylate + Hydroquinone (R01253, EC 1.5.5.2). Catalysed by RHH-type transcriptional regulator, proline utilization regulon repressor / proline dehydrogenase / delta 1-pyrroline-5-carboxylate dehydrogenase: putA (BV494_06920).
(2) (S)-1-Pyrroline-5-carboxylate <=> L-Glutamate 5-semialdehyde. L-Glutamate 5-semialdehyde <=> (S)-1-Pyrroline-5-carboxylate + H2O (R03314). Non-enzymatic.
(3) L-Glutamate 5-semialdehyde <=> L-Glutamate. L-Glutamate 5-semialdehyde + NADP+ + H2O <=> L-Glutamate + NADPH + H+ (R13148, EC 1.2.1.88). Catalysed by RHH-type transcriptional regulator, proline utilization regulon repressor / proline dehydrogenase / delta 1-pyrroline-5-carboxylate dehydrogenase: putA.

## UDP-ManNAcA biosynthesis, UDP-GlcNAc => UDP-ManNAcA (module M01014, complete in this genome)
(1) UDP-N-acetyl-alpha-D-glucosamine <=> UDP-N-acetyl-D-mannosamine (R00420, EC 5.1.3.14). Catalysed by UDP-N-acetylglucosamine 2-epimerase (non-hydrolysing): BV494_17735.
(2) UDP-N-acetyl-D-mannosamine <=> UDP-N-acetyl-D-mannosaminouronate. UDP-N-acetyl-D-mannosamine + 2 NAD+ + H2O <=> UDP-N-acetyl-D-mannosaminouronate + 2 NADH + 2 H+ (R03317, EC 1.1.1.336). Catalysed by UDP-N-acetyl-D-mannosaminuronic acid dehydrogenase: BV494_17740.

## beta-Oxidation (module M00087, partly present)
(1) Palmitoyl-CoA <=> trans-Hexadec-2-enoyl-CoA. Reaction R01279. No gene is listed for this step.
(2) trans-Hexadec-2-enoyl-CoA <=> (S)-3-Hydroxyhexadecanoyl-CoA. (S)-3-Hydroxyhexadecanoyl-CoA <=> trans-Hexadec-2-enoyl-CoA + H2O (R04738, EC 4.2.1.17). Catalysed by 3-hydroxyacyl-CoA dehydrogenase / enoyl-CoA hydratase / 3-hydroxybutyryl-CoA epimerase: BV494_01335; 3-hydroxyacyl-CoA dehydrogenase / enoyl-CoA hydratase / 3-hydroxybutyryl-CoA epimerase / enoyl-CoA isomerase: BV494_18235.
(3) (S)-3-Hydroxyhexadecanoyl-CoA <=> 3-Oxopalmitoyl-CoA. (S)-3-Hydroxyhexadecanoyl-CoA + NAD+ <=> 3-Oxopalmitoyl-CoA + NADH + H+ (R04737, EC 1.1.1.35). Catalysed by 3-hydroxyacyl-CoA dehydrogenase / enoyl-CoA hydratase / 3-hydroxybutyryl-CoA epimerase: BV494_01335; 3-hydroxyacyl-CoA dehydrogenase / enoyl-CoA hydratase / 3-hydroxybutyryl-CoA epimerase / enoyl-CoA isomerase: BV494_18235.
(4) 3-Oxopalmitoyl-CoA <=> Tetradecanoyl-CoA + Acetyl-CoA. Tetradecanoyl-CoA + Acetyl-CoA <=> CoA + 3-Oxopalmitoyl-CoA (R03991, EC 2.3.1.16). Catalysed by acetyl-CoA acyltransferase: BV494_01330, BV494_18230.
(5) Tetradecanoyl-CoA <=> trans-Tetradec-2-enoyl-CoA. Reaction R03990. No gene is listed for this step.
(6) trans-Tetradec-2-enoyl-CoA <=> (S)-3-Hydroxytetradecanoyl-CoA. (S)-3-Hydroxytetradecanoyl-CoA <=> trans-Tetradec-2-enoyl-CoA + H2O (R04740, EC 4.2.1.17). Catalysed by 3-hydroxyacyl-CoA dehydrogenase / enoyl-CoA hydratase / 3-hydroxybutyryl-CoA epimerase: BV494_01335; 3-hydroxyacyl-CoA dehydrogenase / enoyl-CoA hydratase / 3-hydroxybutyryl-CoA epimerase / enoyl-CoA isomerase: BV494_18235.
(7) (S)-3-Hydroxytetradecanoyl-CoA <=> 3-Oxotetradecanoyl-CoA. (S)-3-Hydroxytetradecanoyl-CoA + NAD+ <=> 3-Oxotetradecanoyl-CoA + NADH (R04739, EC 1.1.1.35). Catalysed by 3-hydroxyacyl-CoA dehydrogenase / enoyl-CoA hydratase / 3-hydroxybutyryl-CoA epimerase: BV494_01335; 3-hydroxyacyl-CoA dehydrogenase / enoyl-CoA hydratase / 3-hydroxybutyryl-CoA epimerase / enoyl-CoA isomerase: BV494_18235.
(8) 3-Oxotetradecanoyl-CoA <=> Lauroyl-CoA + Acetyl-CoA. Lauroyl-CoA + Acetyl-CoA <=> CoA + 3-Oxotetradecanoyl-CoA (R03858, EC 2.3.1.16). Catalysed by acetyl-CoA acyltransferase: BV494_01330, BV494_18230.
(9) Lauroyl-CoA <=> 2-trans-Dodecenoyl-CoA. Reaction R03857. No gene is listed for this step.
(10) 2-trans-Dodecenoyl-CoA <=> (S)-3-Hydroxydodecanoyl-CoA. (S)-3-Hydroxydodecanoyl-CoA <=> 2-trans-Dodecenoyl-CoA + H2O (R04170, EC 4.2.1.17). Catalysed by 3-hydroxyacyl-CoA dehydrogenase / enoyl-CoA hydratase / 3-hydroxybutyryl-CoA epimerase: BV494_01335; 3-hydroxyacyl-CoA dehydrogenase / enoyl-CoA hydratase / 3-hydroxybutyryl-CoA epimerase / enoyl-CoA isomerase: BV494_18235.
(11) (S)-3-Hydroxydodecanoyl-CoA <=> 3-Oxododecanoyl-CoA. (S)-3-Hydroxydodecanoyl-CoA + NAD+ <=> 3-Oxododecanoyl-CoA + NADH + H+ (R04741, EC 1.1.1.35). Catalysed by 3-hydroxyacyl-CoA dehydrogenase / enoyl-CoA hydratase / 3-hydroxybutyryl-CoA epimerase: BV494_01335; 3-hydroxyacyl-CoA dehydrogenase / enoyl-CoA hydratase / 3-hydroxybutyryl-CoA epimerase / enoyl-CoA isomerase: BV494_18235.
(12) 3-Oxododecanoyl-CoA <=> Decanoyl-CoA + Acetyl-CoA. Decanoyl-CoA + Acetyl-CoA <=> CoA + 3-Oxododecanoyl-CoA (R04742, EC 2.3.1.16). Catalysed by acetyl-CoA acyltransferase: BV494_01330, BV494_18230.
(13) Decanoyl-CoA <=> trans-Dec-2-enoyl-CoA. Reaction R04754. No gene is listed for this step.
(14) trans-Dec-2-enoyl-CoA <=> (S)-Hydroxydecanoyl-CoA. (S)-Hydroxydecanoyl-CoA <=> trans-Dec-2-enoyl-CoA + H2O (R04744, EC 4.2.1.17). Catalysed by 3-hydroxyacyl-CoA dehydrogenase / enoyl-CoA hydratase / 3-hydroxybutyryl-CoA epimerase: BV494_01335; 3-hydroxyacyl-CoA dehydrogenase / enoyl-CoA hydratase / 3-hydroxybutyryl-CoA epimerase / enoyl-CoA isomerase: BV494_18235.
(15) (S)-Hydroxydecanoyl-CoA <=> 3-Oxodecanoyl-CoA. Reaction R04743. No gene is listed for this step.
(16) 3-Oxodecanoyl-CoA <=> Octanoyl-CoA + Acetyl-CoA. Octanoyl-CoA + Acetyl-CoA <=> CoA + 3-Oxodecanoyl-CoA (R03778, EC 2.3.1.16). Catalysed by acetyl-CoA acyltransferase: BV494_01330, BV494_18230.
(17) Octanoyl-CoA <=> trans-Oct-2-enoyl-CoA. Reaction R03777. No gene is listed for this step.
(18) trans-Oct-2-enoyl-CoA <=> (S)-3-Hydroxyoctanoyl-CoA. (S)-3-Hydroxyoctanoyl-CoA <=> trans-Oct-2-enoyl-CoA + H2O (R04746, EC 4.2.1.17). Catalysed by 3-hydroxyacyl-CoA dehydrogenase / enoyl-CoA hydratase / 3-hydroxybutyryl-CoA epimerase: BV494_01335; 3-hydroxyacyl-CoA dehydrogenase / enoyl-CoA hydratase / 3-hydroxybutyryl-CoA epimerase / enoyl-CoA isomerase: BV494_18235.
(19) (S)-3-Hydroxyoctanoyl-CoA <=> 3-Oxooctanoyl-CoA. (S)-3-Hydroxyoctanoyl-CoA + NAD+ <=> 3-Oxooctanoyl-CoA + NADH + H+ (R04745, EC 1.1.1.35). Catalysed by 3-hydroxyacyl-CoA dehydrogenase / enoyl-CoA hydratase / 3-hydroxybutyryl-CoA epimerase: BV494_01335; 3-hydroxyacyl-CoA dehydrogenase / enoyl-CoA hydratase / 3-hydroxybutyryl-CoA epimerase / enoyl-CoA isomerase: BV494_18235.
(20) 3-Oxooctanoyl-CoA <=> Hexanoyl-CoA + Acetyl-CoA. Hexanoyl-CoA + Acetyl-CoA <=> CoA + 3-Oxooctanoyl-CoA (R04747, EC 2.3.1.16). Catalysed by acetyl-CoA acyltransferase: BV494_01330, BV494_18230.
(21) Hexanoyl-CoA <=> trans-Hex-2-enoyl-CoA. Reaction R04751. No gene is listed for this step.
(22) trans-Hex-2-enoyl-CoA <=> (S)-Hydroxyhexanoyl-CoA. (S)-Hydroxyhexanoyl-CoA <=> trans-Hex-2-enoyl-CoA + H2O (R04749, EC 4.2.1.17). Catalysed by 3-hydroxyacyl-CoA dehydrogenase / enoyl-CoA hydratase / 3-hydroxybutyryl-CoA epimerase: BV494_01335; 3-hydroxyacyl-CoA dehydrogenase / enoyl-CoA hydratase / 3-hydroxybutyryl-CoA epimerase / enoyl-CoA isomerase: BV494_18235.
(23) (S)-Hydroxyhexanoyl-CoA <=> 3-Oxohexanoyl-CoA. (S)-Hydroxyhexanoyl-CoA + NAD+ <=> 3-Oxohexanoyl-CoA + NADH + H+ (R04748, EC 1.1.1.35). Catalysed by 3-hydroxyacyl-CoA dehydrogenase / enoyl-CoA hydratase / 3-hydroxybutyryl-CoA epimerase: BV494_01335; 3-hydroxyacyl-CoA dehydrogenase / enoyl-CoA hydratase / 3-hydroxybutyryl-CoA epimerase / enoyl-CoA isomerase: BV494_18235.
(24) 3-Oxohexanoyl-CoA <=> Butanoyl-CoA + Acetyl-CoA. Acetyl-CoA + Butanoyl-CoA <=> CoA + 3-Oxohexanoyl-CoA (R01177, EC 2.3.1.16). Catalysed by acetyl-CoA acyltransferase: BV494_01330, BV494_18230.
(25) Butanoyl-CoA <=> Crotonoyl-CoA. Reaction R01175. No gene is listed for this step.
(26) Crotonoyl-CoA <=> (S)-3-Hydroxybutanoyl-CoA. (S)-3-Hydroxybutanoyl-CoA <=> Crotonoyl-CoA + H2O (R03026, EC 4.2.1.17). Catalysed by 3-hydroxyacyl-CoA dehydrogenase / enoyl-CoA hydratase / 3-hydroxybutyryl-CoA epimerase: BV494_01335; 3-hydroxyacyl-CoA dehydrogenase / enoyl-CoA hydratase / 3-hydroxybutyryl-CoA epimerase / enoyl-CoA isomerase: BV494_18235.
(27) (S)-3-Hydroxybutanoyl-CoA <=> Acetoacetyl-CoA. (S)-3-Hydroxybutanoyl-CoA + NAD+ <=> Acetoacetyl-CoA + NADH + H+ (R01975, EC 1.1.1.35). Catalysed by 3-hydroxyacyl-CoA dehydrogenase / enoyl-CoA hydratase / 3-hydroxybutyryl-CoA epimerase: BV494_01335; 3-hydroxyacyl-CoA dehydrogenase / enoyl-CoA hydratase / 3-hydroxybutyryl-CoA epimerase / enoyl-CoA isomerase: BV494_18235.
(28) Acetoacetyl-CoA <=> Acetyl-CoA. 2 Acetyl-CoA <=> CoA + Acetoacetyl-CoA (R00238, EC 2.3.1.16). Catalysed by acetyl-CoA acyltransferase: BV494_01330, BV494_18230.

## Reductive pentose phosphate cycle (Calvin cycle) (module M00165, partly present)
(1) CO2 + D-Ribulose 1,5-bisphosphate <=> 3-Phospho-D-glycerate. Reaction R00024. No gene is listed for this step.
(2) 3-Phospho-D-glycerate <=> 3-Phospho-D-glyceroyl phosphate. Reaction R01512 (BV494_12655), as in step 7 of module M00001.
(3) 3-Phospho-D-glyceroyl phosphate <=> D-Glyceraldehyde 3-phosphate. Reaction R01061 (BV494_04970), as in step 6 of module M00001.
(4) D-Glyceraldehyde 3-phosphate <=> Glycerone phosphate. Reaction R01015 (BV494_17385), as in step 5 of module M00001.
(5) D-Glyceraldehyde 3-phosphate + Glycerone phosphate <=> D-Fructose 1,6-bisphosphate. Reaction R01068 (BV494_12650, BV494_21815), as in step 4 of module M00001.
(6) D-Fructose 1,6-bisphosphate <=> D-Fructose 6-phosphate. Reaction R00762 (BV494_17410, BV494_14450), as in step 8 of module M00003.
(7) D-Fructose 6-phosphate + D-Glyceraldehyde 3-phosphate <=> D-Erythrose 4-phosphate + D-Xylulose 5-phosphate. Reaction R01067 (BV494_00690, BV494_01560, BV494_01565, BV494_12670), as in step 1 of module M00007.
(8) D-Erythrose 4-phosphate + Glycerone phosphate <=> Sedoheptulose 1,7-bisphosphate. Sedoheptulose 1,7-bisphosphate <=> Glycerone phosphate + D-Erythrose 4-phosphate (R01829, EC 4.1.2.13). Catalysed by fructose-bisphosphate aldolase, class II: BV494_12650; fructose-bisphosphate aldolase, class I: BV494_21815.
